Tyrosine metabolism in Microbacterium testaceum StLB037
Subsystem of KBase model GCF_000202635.1, a genome-scale metabolic model of Microbacterium testaceum StLB037. It holds 6 reactions and 7 genes.
The model file names no subsystems; reactions are grouped by the subsystem or pathway that their identifiers have in BiGG, VMH, KEGG or MetaCyc, so a group may be only a fragment of its pathway.

1. 5-carboxymethyl-2-hydroxymuconic-semialdehyde:NAD+ oxidoreductase, EC 1.1.1.312, 1.2.1.45, 1.2.1.60
   H2O + NAD + 5-Carboxymethyl-2-hydroxymuconic semialdehyde → NADH + 2 H+ + 5-Carboxymethyl-2-hydroxymuconate  (cytosol)
   Genes: MTES_RS03310
   KEGG R04418

2. 5-Carboxymethyl-2-hydroxymuconate delta2,delta4-2-oxo,delta3-isomerase, EC 5.3.3.10
   5-Carboxymethyl-2-hydroxymuconate ⇌ 5-Carboxy-2-oxohept-3-enedioate  (cytosol)
   Genes: MTES_RS14680 and MTES_RS03300
   KEGG R04379

3. 5-Oxopent-3-ene-1,2,5-tricarboxylate carboxy-lyase, EC 4.1.1.68
   H+ + 5-Carboxy-2-oxohept-3-enedioate → CO2 + 2-Hydroxyhepta-2,4-dienedioate  (cytosol)
   Genes: MTES_RS12625
   KEGG R04380

4. rxn02885, EC 5.3.2.M1, 5.3.3.-
   2-Hydroxyhepta-2,4-dienedioate → 2-Oxohept-3-enedioate  (cytosol)
   Genes: MTES_RS12625
   KEGG R04134

5. Tyramine:oxygen oxidoreductase(deaminating)(flavin-containing), EC 1.4.3.21, 1.4.3.4, 1.4.3.6
   H2O + O2 + Tyramine → NH3 + H2O2 + 4-Hydroxyphenylacetaldehyde  (cytosol)
   Genes: MTES_RS12895 and MTES_RS03220
   KEGG R02382

6. rxn02883, EC 4.2.1.-
   2,4-Dihydroxyhept-2-enedioate → H2O + 2-Oxohept-3-enedioate  (cytosol)
   Genes: MTES_RS03320
   KEGG R04132